Caprolactam degradation - Pseudoalteromonas sp. PS1M3
KEGG pathway psps00930
Organism: Pseudoalteromonas sp. PS1M3 (Prokaryotes > Bacteria > other Gammaproteobacteria > Pseudoalteromonas)
Projected from a reference pathway through KEGG orthologs, so not all of it need apply to this organism.
Only part of this genome's gene assignments is listed here.
Class: Metabolism > Xenobiotics biodegradation and metabolism

## Reactions
* 5-Carboxy-2-pentenoyl-CoA => (3S)-3-Hydroxyadipyl-CoA. 5-Carboxy-2-pentenoyl-CoA + H2O <=> (3S)-3-Hydroxyadipyl-CoA (R06942, EC 4.2.1.17). Catalysed by 3-hydroxyacyl-CoA dehydrogenase / enoyl-CoA hydratase / 3-hydroxybutyryl-CoA epimerase: fadJ (PS1M3_21680); 3-hydroxyacyl-CoA dehydrogenase / enoyl-CoA hydratase / 3-hydroxybutyryl-CoA epimerase / enoyl-CoA isomerase: fadB (PS1M3_00110).
* (3S)-3-Hydroxyadipyl-CoA => 3-Oxoadipyl-CoA. (3S)-3-Hydroxyadipyl-CoA + NAD+ <=> 3-Oxoadipyl-CoA + NADH + H+ (R06941, EC 1.1.1.35). Catalysed by 3-hydroxyacyl-CoA dehydrogenase / enoyl-CoA hydratase / 3-hydroxybutyryl-CoA epimerase: fadJ; 3-hydroxyacyl-CoA dehydrogenase / enoyl-CoA hydratase / 3-hydroxybutyryl-CoA epimerase / enoyl-CoA isomerase: fadB.
